# Cardiolipin Biosynthesis CL(i-13:0/14:0/18:2(9Z,11Z)/24:0) (SMP0677128)

Organism: Rattus norvegicus
Category: Metabolite Pathway / Metabolic
Propagated by homology from SMP0231381

## Description
Cardiolipin (CL) is an important component of the inner mitochondrial membrane where it constitutes about 20% of the total lipid composition. It is essential for the optimal function of numerous enzymes that are involved in mitochondrial energy metabolism (Wikipedia). Cardiolipin biosynthesis occurs mainly in the mitochondria, but there also exists an alternative synthesis route for CDP-diacylglycerol that takes place in the endoplasmic reticulum. This second route may supplement this pathway. All membrane-localized enzymes are coloured dark green in the image. First, dihydroxyacetone phosphate (or glycerone phosphate) from glycolysis is used by the cytosolic enzyme glycerol-3-phosphate dehydrogenase [NAD(+)] to synthesize sn-glycerol 3-phosphate. Second, the mitochondrial outer membrane enzyme glycerol-3-phosphate acyltransferase esterifies an acyl-group to the sn-1 position of sn-glycerol 3-phosphate to form 1-acyl-sn-glycerol 3-phosphate (lysophosphatidic acid or LPA). Third, the enzyme 1-acyl-sn-glycerol-3-phosphate acyltransferase converts LPA into phosphatidic acid (PA or 1,2-diacyl-sn-glycerol 3-phosphate) by esterifying an acyl-group to the sn-2 position of the glycerol backbone. PA is then transferred to the inner mitochondrial membrane to continue cardiolipin synthesis. Fourth, magnesium-dependent phosphatidate cytidylyltransferase catalyzes the conversion of PA into CDP-diacylglycerol. Fifth, CDP-diacylglycerol--glycerol-3-phosphate 3-phosphatidyltransferase synthesizes phosphatidylglycerophosphate (PGP). Sixth, phosphatidylglycerophosphatase and protein-tyrosine phosphatase dephosphorylates PGP to form phosphatidylglycerol (PG). Last, cardiolipin synthase catalyzes the synthesis of cardiolipin by transferring a phosphatidyl group from a second CDP-diacylglycerol to PG. It requires a divalent metal cation cofactor.

## References
PMID 15057822, PMID 22673903, PMID 15489334, PMID 15632090